iPfu, Genome-scale metabolic model of Pyrococcus furiosus Strain DSM 3638 (zhanglab/GEM-iPfu): "Polyamine biosynthesis"
Organism: an organism or community that the file does not name
10 reactions and 5 genes.

1. Pyruvoyl-dependent arginine decarboxylase (ArgDC), EC 4.1.1.19
   L-Arginine (Arg-L) => CO2 + Agmatine  (cytosol)
   Genes: PF1623
   Evidence: PMID 18702616

2. Agmatine amidinohydrolase (Agmatinase), EC 3.5.3.11
   H2O + Agmatine => Urea + Putrescine  (cytosol)
   Genes: PF1957

3. S-adenosylmethioninamine:putrescine 3-aminopropyltransferase, Spermidine synthase (Spsyn), EC 2.5.1.16
   Putrescine + S-Adenosylmethioninamine => Proton (H+) + 5-Methylthioadenosine + Spermidine  (cytosol)
   Genes: PF0127
   Evidence: PMID 11297011

4. Pyruvoyl-dependent S-adenosylmethionine decarboxylase proenzyme (AMDC), EC 4.1.1.50
   S-Adenosyl-L-methionine (SAM) + Proton (H+) => CO2 + S-Adenosylmethioninamine  (cytosol)
   Genes: PF1930
   Evidence: PMID 11297011

5. S-adenosylmethioninamine:spermidine 3-aminopropyltransferase, Spermidine synthase (Spsyn), EC 2.5.1.22
   Spermidine + S-Adenosylmethioninamine => Proton (H+) + 5-Methylthioadenosine + Spermine  (cytosol)
   Genes: PF0127
   Evidence: PMID 24610711

6. S-adenosyl 3-(methylthio)propylamine:agmatine 3-aminopropyl transferase (ACAPT), EC 2.5.1.104
   Agmatine + S-Adenosylmethioninamine => Proton (H+) + 5-Methylthioadenosine + N1-(3-Aminopropyl)agmatine  (cytosol)
   Genes: PF0127
   Evidence: PMID 17545282, 24610711
   Note: "This enzyme also named as agmatine aminopropyl transferase (ACAPT), when it first characterized in Pyrococcus furiosus (pmid:17545282); The substrates for this enzyme were then expanded in Thermococcus kodakarensis (pmid:24610711)."

7. N1-aminopropylagmatine amidinohydrolase, Agmatinase, EC 3.5.3.24
   H2O + N1-(3-Aminopropyl)agmatine => Urea + Spermidine  (cytosol)
   Genes: PF1957
   Evidence: PMID 24610711

8. S-adenosyl 3-(methylthio)propylamine:spermidine 3-aminopropyltransferase (N4-aminopropylspermidine synthesizing), EC 2.5.1.128
   Spermidine + S-Adenosylmethioninamine => Proton (H+) + 5-Methylthioadenosine + N4-Aminopropylspermidine  (cytosol)
   Genes: PF1111
   Evidence: PMID 24610711

9. S-adenosyl 3-(methylthio)propylamine:N4-aminopropylspermidine 3-aminopropyltransferase [N4-bis(aminopropyl)spermidine synthesizing], EC 2.5.1.128
   S-Adenosylmethioninamine + N4-Aminopropylspermidine => 5-Methylthioadenosine + N4-Bis(aminopropyl)spermidine  (cytosol)
   Genes: PF1111
   Evidence: PMID 24610711

10. polyamine biosynthesis
   Spermidine <=> Polyamine  (cytosol)
   Evidence: PMID 11297011

Genes: PF1930, PF1623, PF1957, PF0127, PF1111